Lysine metabolism in an organism or community that the file does not name
Subsystem of Pseudogracilibacillus_sp_MAG_01_testmultiplegenomes (TheMEMOLab/SalmonMicrobialGenomeAtlas_SMGA), a genome-scale metabolic model of an organism or community that the file does not name. It holds 5 reactions and 4 genes.

- LL-2,6-Diaminoheptanedioate ⇌ meso-2,6-Diaminoheptanedioate in the cytosol. diaminopimelate epimerase (EC 5.1.1.7), encoded by Pseudogracilibacillus_sp._MAG_01__testmultiplegenomes.RAST.CDS.1114.
- meso-2,6-Diaminoheptanedioate + proton → Carbon dioxide + L-lysine in the cytosol. diaminopimelate decarboxylase (EC 4.1.1.20), encoded by Pseudogracilibacillus_sp._MAG_01__testmultiplegenomes.RAST.CDS.869.
- L-lysine ⇌ (3S)-3,6-Diaminohexanoate in the cytosol. Lysine 2,3-aminomutase (EC 5.4.3.2), encoded by Pseudogracilibacillus_sp._MAG_01__testmultiplegenomes.RAST.CDS.1597.
- L-Aspartate 4-semialdehyde + Pyruvate → 2,3-Dihydrodipicolinate + 2 Water + proton in the cytosol. dihydrodipicolinate synthase, encoded by Pseudogracilibacillus_sp._MAG_01__testmultiplegenomes.RAST.CDS.139.
- L-2-Amino-6-oxopimelate → Water + proton + 2,3,4,5-Tetrahydrodipicolinate in the cytosol. L-2-Amino-6-oxopimelate conversion to 2,3,4,5-Tetrahydrodipicolinate (spontaneous), no gene assigned.